Fatty acid elongation in Marinithermus hydrothermalis DSM 14884
Subsystem of KBase model GCF_000195335.1, a genome-scale metabolic model of Marinithermus hydrothermalis DSM 14884. It holds 17 reactions and 10 genes.
The model file names no subsystems; reactions are grouped by the subsystem or pathway that their identifiers have in BiGG, VMH, KEGG or MetaCyc, so a group may be only a fragment of its pathway.

reaction | equation | compartment | EC | gene rule | PMID
(S)-3-Hydroxyhexadecanoyl-CoA:NAD+ oxidoreductase | NAD + (S)-3-Hydroxyhexadecanoyl-CoA ⇌ NADH + H+ + 3-Oxopalmitoyl-CoA | cytosol | 1.1.1.211, 1.1.1.35 | MARKY_RS06970 and MARKY_RS00215 | -
myristoyl-CoA:acetylCoA C-myristoyltransferase | Acetyl-CoA + Myristoyl-CoA ⇌ CoA + 3-Oxopalmitoyl-CoA | cytosol | 2.3.1.155, 2.3.1.16 | MARKY_RS05290 and MARKY_RS06965 and MARKY_RS00210 and MARKY_RS06375 | -
Hexanoyl-CoA:acetyl-CoA C-acyltransferase | Acetyl-CoA + Hexanoyl-CoA ⇌ CoA + 3-Oxooctanoyl-CoA | cytosol | 2.3.1.16 | MARKY_RS05290 and MARKY_RS06965 and MARKY_RS00210 and MARKY_RS06375 | -
(S)-Hydroxyoctanoyl-CoA:NAD+ oxidoreductase | NAD + (S)-Hydroxyoctanoyl-CoA ⇌ NADH + H+ + 3-Oxooctanoyl-CoA | cytosol | 1.1.1.211, 1.1.1.35 | MARKY_RS06970 and MARKY_RS00215 | -
(S)-Hydroxydecanoyl-CoA hydro-lyase | (S)-Hydroxydecanoyl-CoA ⇌ H2O + (2E)-Decenoyl-CoA | cytosol | 4.2.1.17, 4.2.1.74 | MARKY_RS04645 and MARKY_RS06410 and MARKY_RS10505 and MARKY_RS00500 | -
(S)-3-Hydroxydodecanoyl-CoA hydro-lyase | (S)-3-Hydroxydodecanoyl-CoA ⇌ H2O + (2E)-Dodecenoyl-CoA | cytosol | 4.2.1.17, 4.2.1.74 | MARKY_RS04645 and MARKY_RS10505 and MARKY_RS06410 and MARKY_RS00500 | -
(S)-3-Hydroxytetradecanoyl-CoA:NAD+ oxidoreductase | NAD + (S)-3-Hydroxytetradecanoyl-CoA ⇌ NADH + H+ + 3-Oxotetradecanoyl-CoA | cytosol | 1.1.1.211, 1.1.1.35 | MARKY_RS06970 and MARKY_RS00215 | -
Lauroyl-CoA:acetyl-CoA C-acyltransferase | Acetyl-CoA + Lauroyl-CoA ⇌ CoA + 3-Oxotetradecanoyl-CoA | cytosol | 2.3.1.16 | MARKY_RS05290 and MARKY_RS06965 and MARKY_RS00210 and MARKY_RS06375 | -
(S)-3-Hydroxyhexadecanoyl-CoA hydro-lyase | (S)-3-Hydroxyhexadecanoyl-CoA ⇌ H2O + (2E)-Hexadecenoyl-CoA | cytosol | 4.2.1.17, 4.2.1.74 | MARKY_RS00500 and MARKY_RS06410 and MARKY_RS10505 and MARKY_RS04645 | -
(S)-Hydroxydecanoyl-CoA:NAD+ oxidoreductase | NAD + (S)-Hydroxydecanoyl-CoA ⇌ NADH + H+ + 3-Oxodecanoyl-CoA | cytosol | 1.1.1.211, 1.1.1.35 | MARKY_RS06970 and MARKY_RS00215 | -
Octanoyl-CoA:acetyl-CoA C-acyltransferase | Acetyl-CoA + Octanoyl-CoA ⇌ CoA + 3-Oxodecanoyl-CoA | cytosol | 2.3.1.16 | MARKY_RS05290 and MARKY_RS06965 and MARKY_RS00210 and MARKY_RS06375 | -
(S)-Hydroxyoctanoyl-CoA hydro-lyase | (S)-Hydroxyoctanoyl-CoA ⇌ H2O + (2E)-Octenoyl-CoA | cytosol | 4.2.1.17, 4.2.1.74 | MARKY_RS04645 and MARKY_RS06410 and MARKY_RS10505 and MARKY_RS00500 | -
Decanoyl-CoA:acetyl-CoA C-acyltransferase | Acetyl-CoA + Decanoyl-CoA ⇌ CoA + 3-Oxododecanoyl-CoA | cytosol | 2.3.1.16 | MARKY_RS05290 and MARKY_RS06965 and MARKY_RS00210 and MARKY_RS06375 | -
(S)-3-Hydroxydodecanoyl-CoA:NAD+ oxidoreductase | NAD + (S)-3-Hydroxydodecanoyl-CoA ⇌ NADH + H+ + 3-Oxododecanoyl-CoA | cytosol | 1.1.1.211, 1.1.1.35 | MARKY_RS06970 and MARKY_RS00215 | -
(S)-Hydroxyhexanoyl-CoA:NAD+ oxidoreductase | NAD + (S)-Hydroxyhexanoyl-CoA ⇌ NADH + H+ + 3-Oxohexanoyl-CoA | cytosol | 1.1.1.211, 1.1.1.35 | MARKY_RS06970 and MARKY_RS00215 | -
butanoyl-CoA:acetyl-CoA C-butanoyltransferase | Acetyl-CoA + Butyryl-CoA ⇌ CoA + 3-Oxohexanoyl-CoA | cytosol | 2.3.1.16, 2.3.1.9 | (MARKY_RS05290 and MARKY_RS06965 and MARKY_RS00210 and MARKY_RS06375) or (MARKY_RS05290 and MARKY_RS06965 and MARKY_RS00210 and MARKY_RS06375) | -
(S)-3-Hydroxytetradecanoyl-CoA hydro-lyase | (S)-3-Hydroxytetradecanoyl-CoA ⇌ H2O + (2E)-Tetradecenoyl-CoA | cytosol | 4.2.1.17, 4.2.1.74 | MARKY_RS04645 and MARKY_RS10505 and MARKY_RS06410 and MARKY_RS00500 | -